A KEGG organism pathway
Organism: Onthophagus taurus (bull-headed dung beetle) (Eukaryotes > Animals > Insects > Coleoptera)
The steps and any description are KEGG's general ones. This genome's genes are matched to them by orthology.

Reaction sequence 1
Step 1: beta-D-Glucose 6-phosphate <=> D-Glucono-1,5-lactone 6-phosphate. beta-D-Glucose 6-phosphate + NADP+ <=> D-Glucono-1,5-lactone 6-phosphate + NADPH + H+ (R02736, EC 1.1.1.363, 1.1.1.49). Catalysed by glucose-6-phosphate 1-dehydrogenase: Zw (111425161). Alternatively: beta-D-Glucose 6-phosphate + NAD+ <=> D-Glucono-1,5-lactone 6-phosphate + NADH + H+ (R10907, EC 1.1.1.363). Catalysed by glucose-6-phosphate 1-dehydrogenase: Zw.
Step 2: D-Glucono-1,5-lactone 6-phosphate <=> 6-Phospho-D-gluconate. D-Glucono-1,5-lactone 6-phosphate + H2O <=> 6-Phospho-D-gluconate (R02035, EC 3.1.1.31). Catalysed by 6-phosphogluconolactonase: Pgls (111417761).
Step 3: 6-Phospho-D-gluconate <=> D-Ribulose 5-phosphate. 6-Phospho-D-gluconate + NADP+ <=> D-Ribulose 5-phosphate + CO2 + NADPH + H+ (R01528, EC 1.1.1.44). Catalysed by 6-phosphogluconate dehydrogenase: Pgd (111428041). Alternatively: 6-Phospho-D-gluconate + NAD+ <=> D-Ribulose 5-phosphate + CO2 + NADH + H+ (R10221, EC 1.1.1.343). Catalysed by 6-phosphogluconate dehydrogenase: Pgd.
Step 4: D-Ribulose 5-phosphate <=> D-Xylulose 5-phosphate (R01529, EC 5.1.3.1). Catalysed by ribulose-phosphate 3-epimerase: Rpe (111428385).
Step 5: From the product of step 3: D-Ribulose 5-phosphate <=> D-Ribose 5-phosphate. D-Ribose 5-phosphate <=> D-Ribulose 5-phosphate (R01056, EC 5.3.1.6). Catalysed by ribose 5-phosphate isomerase A: Rpi (111418094).
Step 6: D-Ribose 5-phosphate + D-Xylulose 5-phosphate <=> Sedoheptulose 7-phosphate + D-Glyceraldehyde 3-phosphate. Sedoheptulose 7-phosphate + D-Glyceraldehyde 3-phosphate <=> D-Ribose 5-phosphate + D-Xylulose 5-phosphate (R01641, EC 2.2.1.1). Catalysed by transketolase: 111425485, 111425847, 111427772.
Step 7: Sedoheptulose 7-phosphate + D-Glyceraldehyde 3-phosphate <=> D-Erythrose 4-phosphate + D-Fructose 6-phosphate (R08575, EC 2.2.1.2). Catalysed by transaldolase: Taldo (111424011).
Step 8: D-Erythrose 4-phosphate + D-Xylulose 5-phosphate <=> D-Fructose 6-phosphate + D-Glyceraldehyde 3-phosphate. D-Fructose 6-phosphate + D-Glyceraldehyde 3-phosphate <=> D-Erythrose 4-phosphate + D-Xylulose 5-phosphate (R01067, EC 2.2.1.1). Catalysed by transketolase: 111425485, 111425847, 111427772.
Step 9: D-Fructose 6-phosphate <=> alpha-D-Glucose 6-phosphate. alpha-D-Glucose 6-phosphate <=> D-Fructose 6-phosphate (R13199, EC 5.3.1.9). Catalysed by glucose-6-phosphate isomerase: Pgi (111423781).
Step 10: alpha-D-Glucose 6-phosphate <=> beta-D-Glucose 6-phosphate (R02739, EC 5.1.3.15, 5.3.1.9). Catalysed by glucose-6-phosphate 1-epimerase: 111424852, 111425379, 111427220; glucose-6-phosphate isomerase: Pgi.

Reaction sequence 2 (genes listed for only part of it)
Step 1: CO2 + D-Ribulose 1,5-bisphosphate <=> 3-Phospho-D-glycerate. Reaction R00024. No gene is listed for this step.
Step 2: 3-Phospho-D-glycerate <=> 3-Phospho-D-glyceroyl phosphate. ATP + 3-Phospho-D-glycerate <=> ADP + 3-Phospho-D-glyceroyl phosphate (R01512, EC 2.7.2.3). Catalysed by phosphoglycerate kinase: Pgk (111414119).
Step 3: 3-Phospho-D-glyceroyl phosphate <=> D-Glyceraldehyde 3-phosphate. D-Glyceraldehyde 3-phosphate + Orthophosphate + NAD+ <=> 3-Phospho-D-glyceroyl phosphate + NADH + H+ (R01061, EC 1.2.1.12). Catalysed by glyceraldehyde 3-phosphate dehydrogenase (phosphorylating): 111413560, 111426390.
Step 4: D-Glyceraldehyde 3-phosphate <=> Glycerone phosphate (R01015, EC 5.3.1.1). Catalysed by triosephosphate isomerase (TIM): Tpi (111427533).
Step 5: D-Glyceraldehyde 3-phosphate + Glycerone phosphate <=> D-Fructose 1,6-bisphosphate. D-Fructose 1,6-bisphosphate <=> Glycerone phosphate + D-Glyceraldehyde 3-phosphate (R01068, EC 4.1.2.13). Catalysed by fructose-bisphosphate aldolase, class I: 111413911, Ald1 (111419934).
Step 6: D-Fructose 1,6-bisphosphate <=> D-Fructose 6-phosphate. D-Fructose 1,6-bisphosphate + H2O <=> D-Fructose 6-phosphate + Orthophosphate (R00762, EC 3.1.3.11). Catalysed by fructose-1,6-bisphosphatase I: fbp (111421506), 111421508.
Step 7: D-Fructose 6-phosphate + D-Glyceraldehyde 3-phosphate <=> D-Erythrose 4-phosphate + D-Xylulose 5-phosphate. Reaction R01067 (111425485, 111425847, 111427772), as in step 8 of reaction sequence 1.
Step 8: D-Erythrose 4-phosphate + Glycerone phosphate <=> Sedoheptulose 1,7-bisphosphate. Sedoheptulose 1,7-bisphosphate <=> Glycerone phosphate + D-Erythrose 4-phosphate (R01829, EC 4.1.2.13). Catalysed by fructose-bisphosphate aldolase, class I: 111413911, Ald1.
Step 9: From the product of step 7: D-Erythrose 4-phosphate + D-Fructose 6-phosphate <=> Sedoheptulose 7-phosphate + D-Glyceraldehyde 3-phosphate. Reaction R08575 (Taldo), as in step 7 of reaction sequence 1.
Step 10: From the product of step 8: Sedoheptulose 1,7-bisphosphate <=> Sedoheptulose 7-phosphate. Reaction R01845. No gene is listed for this step.
Step 11: Sedoheptulose 7-phosphate + D-Glyceraldehyde 3-phosphate <=> D-Ribose 5-phosphate + D-Xylulose 5-phosphate. Reaction R01641 (111425485, 111425847, 111427772), as in step 6 of reaction sequence 1.
Step 12: D-Ribose 5-phosphate <=> D-Ribulose 5-phosphate. Reaction R01056 (Rpi), as in step 5 of reaction sequence 1.
Step 13: From the product of step 11: D-Xylulose 5-phosphate <=> D-Ribulose 5-phosphate. Reaction R01529 (Rpe), as in step 4 of reaction sequence 1.
Step 14: D-Ribulose 5-phosphate <=> D-Ribulose 1,5-bisphosphate. Reaction R01523. No gene is listed for this step.

Further reactions
- Acetyl-CoA <=> Malonyl-CoA. ATP + Acetyl-CoA + HCO3- <=> ADP + Orthophosphate + Malonyl-CoA (R00742, EC 6.4.1.2). Catalysed by acetyl-CoA carboxylase / biotin carboxylase 1: ACC (111421005).
- 3-Hydroxypropionyl-CoA <=> Propenoyl-CoA. 3-Hydroxypropionyl-CoA <=> Propenoyl-CoA + H2O (R03045, EC 4.2.1.17). Catalysed by enoyl-CoA hydratase: 111421263; enoyl-CoA hydratase / long-chain 3-hydroxyacyl-CoA dehydrogenase: Mtpalpha (111424721).
- Succinate <=> Fumarate. Quinone + Succinate <=> Hydroquinone + Fumarate (R02164, EC 1.3.5.1). Catalysed by succinate dehydrogenase (ubiquinone) flavoprotein subunit: 111426143; succinate dehydrogenase (ubiquinone) iron-sulfur subunit: 111414354, 111414415, 111421948; succinate dehydrogenase (ubiquinone) cytochrome b560 subunit: 111429075; succinate dehydrogenase (ubiquinone) membrane anchor subunit: SdhD (111416621).
- Fumarate <=> (S)-Malate. (S)-Malate <=> Fumarate + H2O (R01082, EC 4.2.1.2). Catalysed by fumarate hydratase, class II: 111414685, 111414686, 111414870, 111419432, 111422819.
- Crotonoyl-CoA <=> (S)-3-Hydroxybutanoyl-CoA. (S)-3-Hydroxybutanoyl-CoA <=> Crotonoyl-CoA + H2O (R03026, EC 4.2.1.17). Catalysed by enoyl-CoA hydratase: 111421263; enoyl-CoA hydratase / long-chain 3-hydroxyacyl-CoA dehydrogenase: Mtpalpha.
- (S)-3-Hydroxybutanoyl-CoA <=> Acetoacetyl-CoA. (S)-3-Hydroxybutanoyl-CoA + NAD+ <=> Acetoacetyl-CoA + NADH + H+ (R01975, EC 1.1.1.35). Catalysed by 3-hydroxyacyl-CoA dehydrogenase: 111426685.
- Acetoacetyl-CoA <=> Acetyl-CoA. 2 Acetyl-CoA <=> CoA + Acetoacetyl-CoA (R00238, EC 2.3.1.9). Catalysed by acetyl-CoA C-acetyltransferase: Acat1 (111416079), Acat2 (111425230).
- Pyruvate <=> Oxaloacetate. ATP + Pyruvate + HCO3- <=> ADP + Orthophosphate + Oxaloacetate (R00344, EC 6.4.1.1). Catalysed by pyruvate carboxylase: 111418061, PCB (111418065).
- Oxaloacetate <=> (S)-Malate. (S)-Malate + NAD+ <=> Oxaloacetate + NADH + H+ (R00342, EC 1.1.1.37). Catalysed by malate dehydrogenase: Mdh1 (111423720); malate dehydrogenase: 111413175, Mdh2 (111418228), 111426136, 111427006, 111428206.
- 2-Oxoglutarate <=> Isocitrate. Isocitrate + NADP+ <=> 2-Oxoglutarate + CO2 + NADPH + H+ (R00267, EC 1.1.1.42). Catalysed by isocitrate dehydrogenase: 111414061, Idh (111417359), 111427402.
- Isocitrate <=> cis-Aconitate. Isocitrate <=> cis-Aconitate + H2O (R01900, EC 4.2.1.3). Catalysed by aconitate hydratase: mAcon1 (111421427), 111427669.
- cis-Aconitate <=> Citrate. Citrate <=> cis-Aconitate + H2O (R01325, EC 4.2.1.3). Catalysed by aconitate hydratase: mAcon1, 111427669.
- Citrate <=> Acetyl-CoA. ATP + Citrate + CoA <=> ADP + Orthophosphate + Acetyl-CoA + Oxaloacetate (R00352, EC 2.3.3.8). Catalysed by ATP citrate (pro-S)-lyase: ATPCL (111417043).
- Oxaloacetate + Acetyl-CoA <=> Citrate. Citrate + CoA <=> Acetyl-CoA + H2O + Oxaloacetate (R00351, EC 2.3.3.1). Catalysed by citrate synthase: 111416838, 111416842.
- Isocitrate <=> Oxalosuccinate. Isocitrate + NADP+ <=> Oxalosuccinate + NADPH + H+ (R01899, EC 1.1.1.42). Catalysed by isocitrate dehydrogenase: 111414061, Idh, 111427402.
- Oxalosuccinate <=> 2-Oxoglutarate. Oxalosuccinate <=> 2-Oxoglutarate + CO2 (R00268, EC 1.1.1.42). Catalysed by isocitrate dehydrogenase: 111414061, Idh, 111427402.
- 2-Oxoglutarate <=> L-Glutamate. L-Glutamate + NADP+ + H2O <=> 2-Oxoglutarate + Ammonia + NADPH + H+ (R00248, EC 1.4.1.3). Catalysed by glutamate dehydrogenase (NAD(P)+): 111416157, 111417170, Gdh (111417303), 111421323, 111422110.
- Glutaryl-CoA <=> Crotonoyl-CoA. Glutaryl-CoA + Electron-transferring flavoprotein <=> Crotonoyl-CoA + Reduced electron-transferring flavoprotein + CO2 (R02488, EC 1.3.8.6). Catalysed by glutaryl-CoA dehydrogenase: 111425323.
- L-2-Aminoadipate <=> 2-Oxoadipate. L-2-Aminoadipate + 2-Oxoglutarate <=> 2-Oxoadipate + L-Glutamate (R01939, EC 2.6.1.39). Catalysed by kynurenine/2-aminoadipate aminotransferase: 111425370.
- Glycine <=> L-Serine. 5,10-Methylenetetrahydrofolate + Glycine + H2O <=> Tetrahydrofolate + L-Serine (R00945, EC 2.1.2.1). Catalysed by glycine hydroxymethyltransferase: Shmt (111426577).
- L-Serine <=> Hydroxypyruvate. L-Serine + Glyoxylate <=> Hydroxypyruvate + Glycine (R00588, EC 2.6.1.45). Catalysed by alanine-glyoxylate transaminase / serine-glyoxylate transaminase / serine-pyruvate transaminase: 111427147.
- Hydroxypyruvate <=> D-Glycerate. D-Glycerate + NAD+ <=> Hydroxypyruvate + NADH + H+ (R01388, EC 1.1.1.81). Catalysed by glyoxylate/hydroxypyruvate reductase: 111413587.
- D-Glycerate <=> 2-Phospho-D-glycerate. D-Glycerate + ATP <=> 2-Phospho-D-glycerate + ADP (R08572, EC 2.7.1.165). Catalysed by glycerate 2-kinase: 111424257.
- 2-Phospho-D-glycerate <=> Phosphoenolpyruvate. 2-Phospho-D-glycerate <=> Phosphoenolpyruvate + H2O (R00658, EC 4.2.1.11). Catalysed by enolase 1/2/3: 111420826, 111428818.
- 5-Carboxy-2-pentenoyl-CoA <=> (3S)-3-Hydroxyadipyl-CoA. 5-Carboxy-2-pentenoyl-CoA + H2O <=> (3S)-3-Hydroxyadipyl-CoA (R06942, EC 4.2.1.17). Catalysed by enoyl-CoA hydratase: 111421263; enoyl-CoA hydratase / long-chain 3-hydroxyacyl-CoA dehydrogenase: Mtpalpha.
- (3S)-3-Hydroxyadipyl-CoA <=> 3-Oxoadipyl-CoA. (3S)-3-Hydroxyadipyl-CoA + NAD+ <=> 3-Oxoadipyl-CoA + NADH + H+ (R06941, EC 1.1.1.35). Catalysed by 3-hydroxyacyl-CoA dehydrogenase: 111426685.
- Oxaloacetate <=> L-Aspartate. L-Aspartate + 2-Oxoglutarate <=> Oxaloacetate + L-Glutamate (R00355, EC 2.6.1.1). Catalysed by aspartate aminotransferase, cytoplasmic: Got1 (111417846), 111422407; aspartate aminotransferase, mitochondrial: 111417213, 111426273, Got2 (111427818).
- Pyruvate <=> L-Alanine. L-Alanine + 2-Oxoglutarate <=> Pyruvate + L-Glutamate (R00258, EC 2.6.1.2). Catalysed by alanine transaminase: 111428571, 111428646.
- Acetate <=> Acetyl-CoA. ATP + Acetate + CoA <=> AMP + Diphosphate + Acetyl-CoA (R00235, EC 6.2.1.1). Catalysed by acetyl-CoA synthetase: AcCoAS (111419145).
- Formate + Tetrahydrofolate <=> 10-Formyltetrahydrofolate. Tetrahydrofolate + Formate + ATP <=> ADP + Orthophosphate + 10-Formyltetrahydrofolate (R00943, EC 6.3.4.3). Catalysed by methylenetetrahydrofolate dehydrogenase (NADP+) / methenyltetrahydrofolate cyclohydrolase / formyltetrahydrofolate synthetase: 111422780, 111422876.
- 10-Formyltetrahydrofolate <=> 5,10-Methenyltetrahydrofolate. 5,10-Methenyltetrahydrofolate + H2O <=> 10-Formyltetrahydrofolate + H+ (R01655, EC 3.5.4.9). Catalysed by methylenetetrahydrofolate dehydrogenase (NADP+) / methenyltetrahydrofolate cyclohydrolase / formyltetrahydrofolate synthetase: 111422780, 111422876.
- 5,10-Methenyltetrahydrofolate <=> 5,10-Methylenetetrahydrofolate. 5,10-Methylenetetrahydrofolate + NADP+ <=> 5,10-Methenyltetrahydrofolate + NADPH (R01220, EC 1.5.1.5). Catalysed by methylenetetrahydrofolate dehydrogenase (NADP+) / methenyltetrahydrofolate cyclohydrolase / formyltetrahydrofolate synthetase: 111422780, 111422876.
- (2R)-3-Sulfolactate <=> 3-Sulfopyruvate. (2R)-3-Sulfolactate + NAD+ <=> 3-Sulfopyruvate + NADH + H+ (R07136, EC 1.1.1.37). Catalysed by malate dehydrogenase: Mdh1; malate dehydrogenase: 111413175, Mdh2, 111426136, 111427006, 111428206.
- 3-Oxopropanoate <=> Acetyl-CoA. 3-Oxopropanoate + CoA + NAD+ <=> Acetyl-CoA + CO2 + NADH + H+ (R00705, EC 1.2.1.18, 1.2.1.27). Catalysed by malonate-semialdehyde dehydrogenase (acetylating) / methylmalonate-semialdehyde dehydrogenase: 111413288.
- 3-Oxopropanoate <=> Acetyl-CoA. 3-Oxopropanoate + CoA + NADP+ <=> Acetyl-CoA + CO2 + NADPH + H+ (R00706, EC 1.2.1.18). Catalysed by malonate-semialdehyde dehydrogenase (acetylating) / methylmalonate-semialdehyde dehydrogenase: 111413288.
- D-Fructose 6-phosphate <=> D-Fructose 1,6-bisphosphate. ATP + D-Fructose 6-phosphate <=> ADP + D-Fructose 1,6-bisphosphate (R00756, EC 2.7.1.11). Catalysed by 6-phosphofructokinase 1: Pfk (111416377).
- (S)-Malate <=> Pyruvate + CO2. (S)-Malate + NADP+ <=> Pyruvate + CO2 + NADPH + H+ (R00216, EC 1.1.1.40). Catalysed by malate dehydrogenase (oxaloacetate-decarboxylating)(NADP+): 111416061, 111417065, 111418901, 111423020, 111423021.
- Sulfate <=> Adenylyl sulfate. ATP + Sulfate <=> Diphosphate + Adenylyl sulfate (R00529, EC 2.7.7.4). Catalysed by 3'-phosphoadenosine 5'-phosphosulfate synthase: 111417815, Papss (111427072).
- Adenylyl sulfate <=> 3'-Phosphoadenylyl sulfate. ATP + Adenylyl sulfate <=> ADP + 3'-Phosphoadenylyl sulfate (R00509, EC 2.7.1.25). Catalysed by 3'-phosphoadenosine 5'-phosphosulfate synthase: 111417815, Papss.
- Acetaldehyde <=> Acetate. Acetaldehyde + NAD+ + H2O <=> Acetate + NADH + H+ (R00710, EC 1.2.1.3). Catalysed by aldehyde dehydrogenase (NAD+): 111413352, 111416185, 111416186, 111416410, 111420146, 111422296; aldehyde dehydrogenase family 7 member A1: Aldh7A1 (111413628).
- Acetaldehyde <=> Acetate. Acetaldehyde + NADP+ + H2O <=> Acetate + NADPH + H+ (R00711, EC 1.2.1.5). Catalysed by aldehyde dehydrogenase (NAD(P)+): 111426280.
- Glycolate <=> Glyoxylate. Glycolate + NADP+ <=> Glyoxylate + NADPH + H+ (R00465, EC 1.1.1.79). Catalysed by glyoxylate/hydroxypyruvate reductase: 111413587.
- Glycolate <=> Glyoxylate. Glycolate + Oxygen <=> Glyoxylate + Hydrogen peroxide (R00475, EC 1.1.3.15). Catalysed by (S)-2-hydroxy-acid oxidase: Hao (111422575).
- 3-Hydroxypropanoate <=> 3-Oxopropanoate. 3-Hydroxypropanoate + NAD+ <=> 3-Oxopropanoate + NADH + H+ (R01608, EC 1.1.1.59). Catalysed by 3-hydroxyisobutyrate/3-hydroxypropionate dehydrogenase: 111424539.
- Succinate <=> Succinyl-CoA. ITP + Succinate + CoA <=> IDP + Orthophosphate + Succinyl-CoA (R00727, EC 6.2.1.4). Catalysed by succinyl-CoA synthetase alpha subunit: Scsalpha1 (111414949), 111421827, 111421836; succinyl-CoA synthetase beta subunit: ScsbetaG (111414163), ScsbetaA (111417817), 111428216.
- Fumarate + Acetoacetate <=> 4-Fumarylacetoacetate. Acetoacetate + Fumarate <=> 4-Fumarylacetoacetate + H2O (R01364, EC 3.7.1.2). Catalysed by fumarylacetoacetase: Faa (111423837).
- Pyruvate <=> Phosphoenolpyruvate. ATP + Pyruvate <=> ADP + Phosphoenolpyruvate (R00200, EC 2.7.1.40). Catalysed by pyruvate kinase: 111417518, 111417519, 111417520, 111421510.
- Pyruvate <=> Acetyl-CoA. Pyruvate + CoA + NAD+ <=> Acetyl-CoA + CO2 + NADH + H+ (R00209, EC 1.2.1.104). Catalysed by pyruvate dehydrogenase E1 component subunit alpha: 111422866, 111426056; pyruvate dehydrogenase E1 component subunit beta: Pdhb (111428449), 111429422; dihydrolipoyl dehydrogenase: 111429238; pyruvate dehydrogenase E2 component (dihydrolipoyllysine-residue acetyltransferase): muc (111426530).
- Oxaloacetate <=> Phosphoenolpyruvate. GTP + Oxaloacetate <=> GDP + Phosphoenolpyruvate + CO2 (R00431, EC 4.1.1.32). Catalysed by phosphoenolpyruvate carboxykinase (GTP): 111413552, 111413739, 111413740, 111417673.
- Oxaloacetate <=> Phosphoenolpyruvate. ITP + Oxaloacetate <=> IDP + Phosphoenolpyruvate + CO2 (R00726, EC 4.1.1.32). Catalysed by phosphoenolpyruvate carboxykinase (GTP): 111413552, 111413739, 111413740, 111417673.
- L-Glutamate <=> L-Glutamine. 2 L-Glutamate + NAD+ <=> L-Glutamine + 2-Oxoglutarate + NADH + H+ (R00093, EC 1.4.1.14). Catalysed by glutamate synthase (NADH): 111413251.
- L-Glutamate <=> 2-Oxoglutarate. L-Glutamate + NAD+ + H2O <=> 2-Oxoglutarate + Ammonia + NADH + H+ (R00243, EC 1.4.1.3). Catalysed by glutamate dehydrogenase (NAD(P)+): 111416157, 111417170, Gdh, 111421323, 111422110.
- 2-Oxoglutarate <=> Succinyl-CoA. 2-Oxoglutarate + CoA + NAD+ <=> Succinyl-CoA + CO2 + NADH + H+ (R08549, EC 1.2.1.105). Catalysed by 2-oxoglutarate dehydrogenase E1 component: 111414724, 111417186; dihydrolipoyl dehydrogenase: 111429238; 2-oxoglutarate dehydrogenase E2 component (dihydrolipoamide succinyltransferase): 111422818.
- L-Glutamate <=> 4-Aminobutanoate. L-Glutamate <=> 4-Aminobutanoate + CO2 (R00261, EC 4.1.1.15). Catalysed by glutamate decarboxylase: Gad1 (111423851).
- 4-Aminobutanoate <=> Succinate semialdehyde. 4-Aminobutanoate + 2-Oxoglutarate <=> Succinate semialdehyde + L-Glutamate (R01648, EC 2.6.1.19). Catalysed by 4-aminobutyrate aminotransferase / (S)-3-amino-2-methylpropionate transaminase: 111421195.
- L-Glutamate <=> L-Glutamyl-tRNA(Glu). tRNA(Glu) + L-Glutamate + ATP <=> L-Glutamyl-tRNA(Glu) + Diphosphate + AMP (R05578, EC 6.1.1.17). Catalysed by glutamyl-tRNA synthetase: GluRS-m (111414648); bifunctional glutamyl/prolyl-tRNA synthetase: GluProRS (111424512).
- 5-Aminolevulinate <=> Porphobilinogen. 2 5-Aminolevulinate <=> Porphobilinogen + 2 H2O (R00036, EC 4.2.1.24). Catalysed by porphobilinogen synthase: Pbgs (111413343).
- Porphobilinogen <=> Hydroxymethylbilane. 4 Porphobilinogen + H2O <=> Hydroxymethylbilane + 4 Ammonia (R00084, EC 2.5.1.61). Catalysed by hydroxymethylbilane synthase: l(3)02640 (111423257).
- Hydroxymethylbilane <=> Uroporphyrinogen III. Hydroxymethylbilane <=> Uroporphyrinogen III + H2O (R03165, EC 4.2.1.75). Catalysed by uroporphyrinogen-III synthase: 111421560.
- Isocitrate <=> 2-Oxoglutarate. Isocitrate + NAD+ <=> 2-Oxoglutarate + CO2 + NADH + H+ (R00709, EC 1.1.1.41). Catalysed by isocitrate dehydrogenase (NAD+): 111413947, Idh3a (111414469), 111425162, Idh3b (111427379).
- 3-Phospho-D-glycerate <=> 3-Phosphonooxypyruvate. 3-Phospho-D-glycerate + NAD+ <=> 3-Phosphonooxypyruvate + NADH + H+ (R01513, EC 1.1.1.95). Catalysed by D-3-phosphoglycerate dehydrogenase / 2-oxoglutarate reductase: 111417491.
- D-Ribose 5-phosphate <=> 5-Phospho-alpha-D-ribose 1-diphosphate. ATP + D-Ribose 5-phosphate <=> AMP + 5-Phospho-alpha-D-ribose 1-diphosphate (R01049, EC 2.7.6.1). Catalysed by ribose-phosphate pyrophosphokinase: Prps (111428301).
- L-2-Aminoadipate 6-semialdehyde <=> L-2-Aminoadipate. L-2-Aminoadipate 6-semialdehyde + NAD+ + H2O <=> L-2-Aminoadipate + NADH + H+ (R03102, EC 1.2.1.31). Catalysed by aldehyde dehydrogenase family 7 member A1: Aldh7A1.
- L-2-Aminoadipate 6-semialdehyde <=> L-2-Aminoadipate. L-2-Aminoadipate 6-semialdehyde + NADP+ + H2O <=> L-2-Aminoadipate + NADPH + H+ (R03103, EC 1.2.1.31). Catalysed by aldehyde dehydrogenase family 7 member A1: Aldh7A1.
- L-Serine <=> 5,10-Methylenetetrahydromethanopterin. L-Serine + 5,6,7,8-Tetrahydromethanopterin <=> 5,10-Methylenetetrahydromethanopterin + Glycine + H2O (R09099, EC 2.1.2.1). Catalysed by glycine hydroxymethyltransferase: Shmt.
- 2-Phospho-D-glycerate <=> 3-Phospho-D-glycerate (R01518, EC 5.4.2.11). Catalysed by 2,3-bisphosphoglycerate-dependent phosphoglycerate mutase: 111414109, 111425314.
- alpha-D-Glucose 6-phosphate <=> beta-D-Fructose 6-phosphate (R02740, EC 5.3.1.9). Catalysed by glucose-6-phosphate isomerase: Pgi.
- Homogentisate <=> 4-Maleylacetoacetate. Homogentisate + Oxygen <=> 4-Maleylacetoacetate (R02519, EC 1.13.11.5). Catalysed by homogentisate 1,2-dioxygenase: hgo (111426402).
- 4-Maleylacetoacetate <=> 4-Fumarylacetoacetate (R03181, EC 5.2.1.2). Catalysed by maleylacetoacetate isomerase: 111414680, 111429524.
- 3-Fumarylpyruvate <=> Fumarate + Pyruvate. 3-Fumarylpyruvate + H2O <=> Fumarate + Pyruvate (R01085, EC 3.7.1.5). Catalysed by acylpyruvate hydrolase: 111419871.
- S-(Hydroxymethyl)glutathione <=> S-Formylglutathione. S-(Hydroxymethyl)glutathione + NAD+ <=> S-Formylglutathione + NADH + H+ (R06983, EC 1.1.1.284). Catalysed by S-(hydroxymethyl)glutathione dehydrogenase / alcohol dehydrogenase: Fdh (111428586).
- S-Formylglutathione <=> Formate. S-Formylglutathione + H2O <=> Formate + Glutathione (R00527, EC 3.1.2.12). Catalysed by S-formylglutathione hydrolase: 111414700.
- Xanthine <=> Urate. Xanthine + NAD+ + H2O <=> Urate + NADH + H+ (R02103, EC 1.17.1.4). Catalysed by xanthine dehydrogenase/oxidase: ry (111413388), 111425273, 111425274.
- Urate <=> 5-Hydroxyisourate. Urate + Oxygen + H2O <=> 5-Hydroxyisourate + Hydrogen peroxide (R02106, EC 1.7.3.3). Catalysed by urate oxidase: 111422709, 111422711.
- (S)-Allantoin <=> Allantoate. (S)-Allantoin + H2O <=> Allantoate (R02425, EC 3.5.2.5). Catalysed by allantoinase: 111427534.
- Allantoate <=> (S)-Ureidoglycolate + Urea. Allantoate + H2O <=> (S)-Ureidoglycolate + Urea (R02422, EC 3.5.3.4). Catalysed by allantoicase: 111426025.
- Ammonia <=> L-Glutamine. ATP + L-Glutamate + Ammonia <=> ADP + Orthophosphate + L-Glutamine (R00253, EC 6.3.1.2). Catalysed by glutamine synthetase: Gs2 (111427100).
- 1,3,7-Trimethyluric acid <=> 3,6,8-Trimethylallantoin. 1,3,7-Trimethyluric acid + Oxygen + 2 H2O <=> 3,6,8-Trimethylallantoin + CO2 + Hydrogen peroxide (R07981, EC 1.7.3.3). Catalysed by urate oxidase: 111422709, 111422711.
- 3'-Phosphoadenylyl sulfate <=> Adenylyl sulfate. 3'-Phosphoadenylyl sulfate + H2O <=> Adenylyl sulfate + Orthophosphate (R00508, EC 3.1.3.7). Catalysed by 3'(2'), 5'-bisphosphate nucleotidase: 111423880; Golgi-resident PAP phosphatase: 111416485.
- Sulfite <=> Sulfate. Sulfite + Oxygen + H2O <=> Sulfate + Hydrogen peroxide (R00533, EC 1.8.3.1). Catalysed by sulfite oxidase: shop (111416106).
- Hydrogen sulfide <=> S-Sulfanylglutathione. Hydrogen sulfide + Glutathione + Quinone <=> S-Sulfanylglutathione + Hydroquinone (R11929, EC 1.8.5.8). Catalysed by eukaryotic sulfide quinone oxidoreductase: 111422828, 111423941, 111424030, 111424058.
- S-Sulfanylglutathione <=> Sulfite. S-Sulfanylglutathione + Oxygen + H2O <=> Glutathione + Sulfite (R08678, EC 1.13.11.18). Catalysed by sulfur dioxygenase: 111423576.
- Methanethiol <=> Hydrogen sulfide. Methanethiol + Oxygen + H2O <=> Hydrogen sulfide + Formaldehyde + Hydrogen peroxide (R01851, EC 1.8.3.4). Catalysed by methanethiol oxidase: 111425709.
- D-Glucose 1-phosphate <=> UDP-glucose. UTP + D-Glucose 1-phosphate <=> Diphosphate + UDP-glucose (R00289, EC 2.7.7.9). Catalysed by UTP--glucose-1-phosphate uridylyltransferase: UGP (111420914).
- UDP-glucose <=> UDP-glucuronate. UDP-glucose + H2O + 2 NAD+ <=> UDP-glucuronate + 2 NADH + 2 H+ (R00286, EC 1.1.1.22). Catalysed by UDPglucose 6-dehydrogenase: sgl (111427265).
- O-Phospho-L-serine <=> L-Serine. O-Phospho-L-serine + H2O <=> L-Serine + Orthophosphate (R00582, EC 3.1.3.3). Catalysed by phosphoserine phosphatase: 111422142.
- Ethanol <=> Acetaldehyde. Ethanol + NADP+ <=> Acetaldehyde + NADPH + H+ (R00746, EC 1.1.1.2). Catalysed by alcohol dehydrogenase (NADP+): 111414012, 111421923, 111429114.
- Ethanol <=> Acetaldehyde. Ethanol + NAD+ <=> Acetaldehyde + NADH + H+ (R00754, EC 1.1.1.1). Catalysed by S-(hydroxymethyl)glutathione dehydrogenase / alcohol dehydrogenase: Fdh.
- D-Fructose 1-phosphate <=> Glycerone phosphate. D-Fructose 1-phosphate <=> Glycerone phosphate + D-Glyceraldehyde (R02568, EC 4.1.2.13). Catalysed by fructose-bisphosphate aldolase, class I: 111413911, Ald1.
- alpha-D-Glucose <=> beta-D-Glucose (R01602, EC 5.1.3.3). Catalysed by aldose 1-epimerase: 111425663.
- beta-D-Glucose <=> beta-D-Glucose 6-phosphate. ATP + beta-D-Glucose <=> ADP + beta-D-Glucose 6-phosphate (R01600, EC 2.7.1.1). Catalysed by hexokinase: 111413193, 111413194.
- alpha-D-Glucose <=> alpha-D-Glucose 6-phosphate. ATP + alpha-D-Glucose <=> ADP + alpha-D-Glucose 6-phosphate (R01786, EC 2.7.1.1). Catalysed by hexokinase: 111413193, 111413194.
- D-Glucose 1-phosphate <=> alpha-D-Glucose 6-phosphate (R00959, EC 5.4.2.2). Catalysed by phosphoglucomutase: 111425825, 111425826, 111425904, Pgm2a (111427045); phosphoglucomutase / phosphopentomutase: 111427582.
- Butanoyl-CoA <=> Crotonoyl-CoA. Butanoyl-CoA + FAD <=> FADH2 + Crotonoyl-CoA (R01175, EC 1.3.8.1). Catalysed by butyryl-CoA dehydrogenase: Arc42 (111414091), 111426704.
- Benzoyl phosphate <=> Benzoate. Benzoyl phosphate + H2O <=> Benzoate + Orthophosphate (R01421, EC 3.6.1.7). Catalysed by acylphosphatase: 111415920, 111426046.
- Pyridoxamine <=> Pyridoxal. Pyridoxamine + H2O + Oxygen <=> Pyridoxal + Ammonia + Hydrogen peroxide (R01710, EC 1.4.3.5). Catalysed by pyridoxamine 5'-phosphate oxidase: 111415566, 111415567, 111419908, 111425916.
- Pyridoxine <=> Pyridoxal. Pyridoxine + Oxygen <=> Pyridoxal + Hydrogen peroxide (R01711, EC 1.4.3.5). Catalysed by pyridoxamine 5'-phosphate oxidase: 111415566, 111415567, 111419908, 111425916.
- L-Threonine <=> Glycine. L-Threonine <=> Glycine + Acetaldehyde (R00751, EC 4.1.2.48). Catalysed by threonine aldolase: 111418367.
- (S)-Lactate <=> Pyruvate. (S)-Lactate + NAD+ <=> Pyruvate + NADH + H+ (R00703, EC 1.1.1.27). Catalysed by L-lactate dehydrogenase: 111419880, 111425786, 111425787, 111429444.
- 6-Hydroxyhexanoic acid <=> Adipate semialdehyde. 6-Hydroxyhexanoic acid + NADP+ <=> Adipate semialdehyde + NADPH + H+ (R05231, EC 1.1.1.2). Catalysed by alcohol dehydrogenase (NADP+): 111414012, 111421923, 111429114.
- 3-Hydroxy-3-(4-methylpent-3-en-1-yl)glutaryl-CoA <=> 7-Methyl-3-oxo-6-octenoyl-CoA. 3-Hydroxy-3-(4-methylpent-3-en-1-yl)glutaryl-CoA <=> 7-Methyl-3-oxo-6-octenoyl-CoA + Acetate (R08090, EC 4.1.3.4). Catalysed by hydroxymethylglutaryl-CoA lyase: Hmgcl (111425671).
- 3-Hydroxy-5-methylhex-4-enoyl-CoA <=> 5-Methyl-3-oxo-4-hexenoyl-CoA. 3-Hydroxy-5-methylhex-4-enoyl-CoA + NAD+ <=> 5-Methyl-3-oxo-4-hexenoyl-CoA + NADH + H+ (R08094, EC 1.1.1.35). Catalysed by 3-hydroxyacyl-CoA dehydrogenase: 111426685.
- O-Phospho-L-serine <=> 3-Phosphonooxypyruvate. O-Phospho-L-serine + 2-Oxoglutarate <=> 3-Phosphonooxypyruvate + L-Glutamate (R04173, EC 2.6.1.52). Catalysed by phosphoserine aminotransferase: 111414477.
- Chloroacetaldehyde <=> Chloroacetic acid. Chloroacetaldehyde + NAD+ + H2O <=> Chloroacetic acid + NADH + H+ (R05286, EC 1.2.1.3). Catalysed by aldehyde dehydrogenase (NAD+): 111413352, 111416185, 111416186, 111416410, 111420146, 111422296.
- trans-3-Chloro-2-propene-1-ol <=> trans-3-Chloroallyl aldehyde. trans-3-Chloro-2-propene-1-ol + NAD+ <=> trans-3-Chloroallyl aldehyde + NADH + H+ (R05233, EC 1.1.1.1). Catalysed by S-(hydroxymethyl)glutathione dehydrogenase / alcohol dehydrogenase: Fdh.
- trans-3-Chloroallyl aldehyde <=> trans-3-Chloroacrylic acid. trans-3-Chloroallyl aldehyde + H2O <=> trans-3-Chloroacrylic acid + 2 H+ (R05237, EC 1.2.1.3). Catalysed by aldehyde dehydrogenase (NAD+): 111413352, 111416185, 111416186, 111416410, 111420146, 111422296.
- cis-3-Chloro-2-propene-1-ol <=> cis-3-Chloroallyl aldehyde. cis-3-Chloro-2-propene-1-ol + NAD+ <=> cis-3-Chloroallyl aldehyde + NADH + H+ (R05234, EC 1.1.1.1). Catalysed by S-(hydroxymethyl)glutathione dehydrogenase / alcohol dehydrogenase: Fdh.
- cis-3-Chloroallyl aldehyde <=> cis-3-Chloroacrylic acid. cis-3-Chloroallyl aldehyde + H2O <=> cis-3-Chloroacrylic acid + 2 H+ (R05238, EC 1.2.1.3). Catalysed by aldehyde dehydrogenase (NAD+): 111413352, 111416185, 111416186, 111416410, 111420146, 111422296.
- Phenylacetaldehyde <=> Phenylacetic acid. Phenylacetaldehyde + NAD+ + H2O <=> Phenylacetic acid + NADH + H+ (R02536, EC 1.2.1.5). Catalysed by aldehyde dehydrogenase (NAD(P)+): 111426280.
- Phenylacetaldehyde <=> Phenylacetic acid. Phenylacetaldehyde + NADP+ + H2O <=> Phenylacetic acid + NADPH + H+ (R02537, EC 1.2.1.5). Catalysed by aldehyde dehydrogenase (NAD(P)+): 111426280.
- 1-Hydroxymethylnaphthalene <=> 1-Naphthaldehyde. 1-Hydroxymethylnaphthalene + NAD+ <=> 1-Naphthaldehyde + NADH + H+ (R06917, EC 1.1.1.1). Catalysed by S-(hydroxymethyl)glutathione dehydrogenase / alcohol dehydrogenase: Fdh.
- (2-Naphthyl)methanol <=> 2-Naphthaldehyde. (2-Naphthyl)methanol + NAD+ <=> 2-Naphthaldehyde + NADH + H+ (R06927, EC 1.1.1.1). Catalysed by S-(hydroxymethyl)glutathione dehydrogenase / alcohol dehydrogenase: Fdh.
- L-Fuconate <=> 2-Dehydro-3-deoxy-L-fuconate. L-Fuconate <=> 2-Dehydro-3-deoxy-L-fuconate + H2O (R03688, EC 4.2.1.68). Catalysed by L-fuconate dehydratase: 111418501.

Other genes on the map
- Amacr (111427711): alpha-methylacyl-CoA racemase [K01796; EC 5.1.99.4]

Name of this pathway: Microbial metabolism in diverse environments - Onthophagus taurus (bull-headed dung beetle)
KEGG pathway otu01120
Class: Pathway map

Modules complete in this genome
- Pentose phosphate pathway (Pentose phosphate cycle) (M00004)
- Pentose phosphate pathway, oxidative phase, glucose-6P => ribulose-5P (M00006)
- Pentose phosphate pathway, non-oxidative phase, fructose-6P => ribose-5P (M00007)
